A KEGG organism pathway
Organism: Bacillus velezensis CAU B946 (Prokaryotes > Bacteria > Bacilli > Bacillus)
Projected from a reference pathway through KEGG orthologs, so not all of it need apply to this organism.

[Reaction sequence 1]
1. D-Glucose 1-phosphate => dTDP-glucose. dTTP + D-Glucose 1-phosphate <=> Diphosphate + dTDP-glucose (R02328, EC 2.7.7.24). Catalysed by glucose-1-phosphate thymidylyltransferase: spsI (BACAU_3533).
2. dTDP-glucose => dTDP-4-oxo-6-deoxy-D-glucose. dTDP-glucose <=> dTDP-4-oxo-6-deoxy-D-glucose + H2O (R06513, EC 4.2.1.46). Catalysed by dTDP-glucose 4,6-dehydratase: spsJ (BACAU_3532).
3. dTDP-4-oxo-6-deoxy-D-glucose <=> dTDP-4-dehydro-beta-L-rhamnose (R06514, EC 5.1.3.13). Catalysed by dTDP-4-dehydrorhamnose 3,5-epimerase: spsL (BACAU_3530).
4. dTDP-4-dehydro-beta-L-rhamnose => dTDP-L-rhamnose. dTDP-L-rhamnose + NADP+ <=> dTDP-4-dehydro-beta-L-rhamnose + NADPH + H+ (R02777, EC 1.1.1.133). Catalysed by dTDP-4-dehydrorhamnose reductase: spsK (BACAU_3531).

[Further reactions]
UDP-glucose => UDP-glucuronate. UDP-glucose + H2O + 2 NAD+ <=> UDP-glucuronate + 2 NADH + 2 H+ (R00286, EC 1.1.1.22). Catalysed by UDPglucose 6-dehydrogenase: tuaD (BACAU_3303), ywqF (BACAU_3376).
D-Glucose 1-phosphate <=> CDP-glucose. CTP + D-Glucose 1-phosphate <=> Diphosphate + CDP-glucose (R00956, EC 2.7.7.33). Catalysed by glucose-1-phosphate cytidylyltransferase: yfnH (BACAU_0720).
UDP-N-acetyl-alpha-D-glucosamine => UDP-N-acetyl-2-amino-2-deoxy-D-glucuronate. UDP-N-acetyl-alpha-D-glucosamine + 2 NAD+ + H2O <=> UDP-N-acetyl-2-amino-2-deoxy-D-glucuronate + 2 NADH + 2 H+ (R00421, EC 1.1.1.136). Catalysed by UDP-N-acetyl-D-glucosamine dehydrogenase: vipA1 (BACAU_3150).
dTDP-4-amino-4,6-dideoxy-D-galactose => dTDP-4-acetamido-4,6-dideoxy-alpha-D-galactose. Acetyl-CoA + dTDP-4-amino-4,6-dideoxy-D-galactose <=> CoA + dTDP-4-acetamido-4,6-dideoxy-alpha-D-galactose (R10142, EC 2.3.1.210). Catalysed by dTDP-4-amino-4,6-dideoxy-D-galactose acyltransferase: spsD (BACAU_3537).
UDP-N-acetyl-alpha-D-glucosamine <=> UDP-N-acetyl-D-mannosamine (R00420, EC 5.1.3.14). Catalysed by UDP-N-acetylglucosamine 2-epimerase (non-hydrolysing): mnaA (BACAU_3311).
D-Glucose 1-phosphate <=> UDP-glucose. UTP + D-Glucose 1-phosphate <=> Diphosphate + UDP-glucose (R00289, EC 2.7.7.9). Catalysed by UTP--glucose-1-phosphate uridylyltransferase: gtaB1 (BACAU_1788), gtaB3 (BACAU_3312).
N-Acetyl-alpha-D-glucosamine 1-phosphate => UDP-N-acetyl-alpha-D-glucosamine. UTP + N-Acetyl-alpha-D-glucosamine 1-phosphate <=> Diphosphate + UDP-N-acetyl-alpha-D-glucosamine (R00416, EC 2.7.7.23). Catalysed by bifunctional UDP-N-acetylglucosamine pyrophosphorylase / glucosamine-1-phosphate N-acetyltransferase: glmU (BACAU_0051).

[Compounds on the reference map, across all species]
UDP-glucose; UDP-N-acetyl-alpha-D-glucosamine; UDP-alpha-D-galactose; D-Fructose 6-phosphate; GDP-mannose; D-Glucose 1-phosphate; CMP-N-acetylneuraminate; UDP-glucuronate; UDP-N-acetyl-D-galactosamine; N-Acetylneuraminate; D-Mannose 6-phosphate; GDP-L-fucose; CDP-glucose; UDP-D-galacturonate; D-Mannose 1-phosphate; N-Acetyl-D-mannosamine; dTDP-4-dehydro-beta-L-rhamnose; dTDP-glucose; UDP-N-acetyl-D-mannosamine; CDP-4-dehydro-6-deoxy-D-glucose; GDP-4-dehydro-6-deoxy-D-mannose; CDP-abequose; UDP-L-iduronate; GDP-6-deoxy-D-talose; GDP-6-deoxy-D-mannose; dTDP-6-deoxy-beta-L-talose; dTDP-L-rhamnose; CDP-3,6-dideoxy-D-glucose; CDP-3,6-dideoxy-D-mannose; UDP-alpha-D-galactofuranose; dTDP-4-amino-4,6-dideoxy-D-glucose; CDP-4-dehydro-3,6-dideoxy-D-glucose; dTDP-4-amino-4,6-dideoxy-D-galactose; N-Acetyl-alpha-D-glucosamine 1-phosphate; UDP-N-acetyl-2-amino-2-deoxy-D-glucuronate; UDP-2-acetamido-4-dehydro-2,6-dideoxyglucose; UDP-2-acetamido-4-amino-2,4,6-trideoxy-alpha-D-glucose; dTDP-4-acetamido-4,6-dideoxy-D-glucose; UDP-N-acetyl-D-mannosaminouronate; dTDP-D-fucose; dTDP-4-oxo-6-deoxy-D-glucose; dTDP-3-oxo-6-deoxy-D-glucose; dTDP-3-amino-3,6-dideoxy-D-glucose; UDP-N-acetyl-D-galactosaminuronic acid; CDP-4-dehydro-3,6-dideoxy-D-glucose epimer; CDP-ascarylose; UDP-2,3-diacetamido-2,3-dideoxy-alpha-D-glucuronate; UDP-2,3-diacetamido-2,3-dideoxy-alpha-D-mannuronate; UDP-2-acetamido-2,6-dideoxy-beta-L-arabino-hexos-4-ulose; dTDP-3-amino-3,6-dideoxy-alpha-D-galactopyranose; dTDP-3-dehydro-6-deoxy-alpha-D-galactopyranose; UDP-4-amino-4,6-dideoxy-N-acetyl-beta-L-altrosamine; UDP-2,4-bis(acetamido)-2,4,6-trideoxy-beta-L-altropyranose; 2,4-Bis(acetamido)-2,4,6-trideoxy-beta-L-altropyranose; Pseudaminic acid; CMP-pseudaminic acid; dTDP-3-acetamido-3,6-dideoxy-alpha-D-galactopyranose; UDP-2-acetamido-3-amino-2,3-dideoxy-alpha-D-glucuronate; UDP-2-acetamido-2-deoxy-alpha-D-ribo-hex-3-uluronate; dTDP-4-acetamido-4,6-dideoxy-alpha-D-galactose; GDP-4-dehydro-3,6-dideoxy-alpha-D-mannose; GDP-beta-L-colitose; GDP-4-amino-4,6-dideoxy-alpha-D-mannose; GDP-4-acetamido-4,6-dideoxy-alpha-D-mannose; dTDP-alpha-D-fucofuranose; UDP-2-acetamido-2,6-dideoxy-beta-L-talose; UDP-2-acetamido-2,6-dideoxy-beta-L-lyxo-4-hexulose; UDP-N-acetyl-beta-L-fucosamine; UDP-2-acetamido-2-deoxy-alpha-D-galacturonamide; UDP-2,3-dideoxy-2-acetamido-3-acetamidino-alpha-D-mannuronic acid; UDP-2-acetamido-4-(D-alanylamino)-2,4,6-trideoxy-alpha-D-glucopyranose; UDP-2-acetamido-4-(D-alanylamino)-2,4,6-trideoxy-alpha-D-mannopyranose; 2-Acetamido-4-(D-alanylamino)-2,4,6-trideoxy-D-mannopyranose; 5-N-Acetyl-7-N-(D-alanyl)-legionaminic acid; CMP-5-N-acetyl-7-N-(D-alanyl)-legionaminic acid; UDP-2,4-diacetamido-2,4,6-trideoxy-beta-L-idose; UDP-2,4-diacetamido-2,4,6-trideoxy-beta-L-gulose; 2,4-Diacetamido-2,4,6-trideoxy-beta-L-gulose; 5,7-Diacetamido-3,5,7,9-tetradeoxy-L-glycero-D-galacto-non-2-ulosonic acid; CMP-5,7-diacetamido-3,5,7,9-tetradeoxy-L-glycero-D-galacto-non-2-ulosonic acid; dTDP-3-acetamido-3,6-dideoxy-alpha-D-glucose; UDP-2-acetamido-2,6-dideoxy-beta-L-mannose; UDP-2-acetamido-2,6-dideoxy-beta-L-glucose; UDP-2-acetamido-2,6-dideoxy-alpha-D-galactose; UDP-2-acetamido-2,6-dideoxy-alpha-D-glucose; UDP-2,6-dideoxy-2-acetamidino-beta-L-galactose; UDP-4-amino-4,6-dideoxy-N-acetyl-beta-L-idosamine; GDP-N-formyl-alpha-D-perosamine; UDP-2-acetamido-4-amino-2,4,6-trideoxy-D-galactose; UDP-2-acetamido-2-deoxy-L-altruronic acid

The pathway described above: O-Antigen nucleotide sugar biosynthesis - Bacillus velezensis CAU B946
KEGG pathway baq00541
Class: Metabolism > Glycan biosynthesis and metabolism

The O-antigen is a repetitive glycan polymer with a repeat unit of two to six sugar residues, and comprises the outermost and immunogenic domain of the lipopolysaccharide (map00540). Most of the sugar residues are derived from nucleotide sugars and the genes for their biosynthesis seem to be well conserved among Gram-negative bacterial species. They include UDP-sugars synthesized from Glc-1P via UDP-Glc or from GlcNAc-1P via UDP-GlcNAc, GDP-sugars synthesized from Fru-6P via GDP-Man, and dTDP-sugars and CDP-sugars synthesized from Glc-1P via dTDP-Glc and CDP-Glc, respectively. CMP-sugars are also synthesized from UDP-GlcNAc. The O-antigen nucleotide sugar biosynthesis genes often form gene clusters with glycosyltransferase genes and other processing genes such as for translocation and polymerization.

[Modules complete in this genome]
dTDP-L-Rha biosynthesis, Glc-1P => dTDP-L-Rha (M00793)

[Related pathways]
Amino sugar and nucleotide sugar metabolism
